Nicotinate and nicotinamide metabolism in Yarrowia lipolytica
Subsystem of v4.1.2 (Halion1/dFBA-Y.lipo), a genome-scale metabolic model of Yarrowia lipolytica. It holds 30 reactions and 20 genes.

1. 5'-nucleotidase (CMP), EC 3.1.3.-
   CMP + H2O -> cytidine + phosphate  (cytoplasm)
   Genes: YALI0F26785g
   Evidence: PMID 11934891, 23670538
   Note: Reaction included due to orthology and bidirectional BLAST with S. cerevisiae gene, added by getModelFromHomology

2. 5'-nucleotidase (IMP), EC 3.1.3.99
   H2O + IMP -> inosine + phosphate  (cytoplasm)
   Genes: YALI0E11913g
   Evidence: PMID 12735798
   Note: Reaction included due to orthology and bidirectional BLAST with S. cerevisiae gene, added by getModelFromHomology

3. inosine phosphorylase, EC 2.4.2.1
   inosine + phosphate <-> alpha-D-ribose 1-phosphate + hypoxanthine  (cytoplasm)
   Genes: YALI0F30129g
   Evidence: PMID 23670538
   Note: Reaction included due to orthology and bidirectional BLAST with S. cerevisiae gene, added by getModelFromHomology

4. guanosine phosphorylase, EC 2.4.2.1
   guanosine + phosphate <-> alpha-D-ribose 1-phosphate + guanine  (cytoplasm)
   Genes: YALI0F30129g
   Evidence: PMID 23670538
   Note: Reaction included due to orthology and bidirectional BLAST with S. cerevisiae gene, added by getModelFromHomology

5. purine-nucleoside phosphorylase (nicotinate), EC 2.4.2.1
   phosphate + nicotinate D-ribonucleoside <-> alpha-D-ribose 1-phosphate + H+ + nicotinate  (cytoplasm)
   Genes: YALI0F30129g
   Note: Reaction curated by previous model reconstruction (iNL895, iYL619_PCP, etc.)

6. NAPRtase, EC 6.3.4.21
   H+ + nicotinate + PRPP -> diphosphate + nicotinic acid D-ribonucleotide  (cytoplasm)
   Genes: YALI0B00220g
   Note: Reaction included due to orthology and bidirectional BLAST with S. cerevisiae gene, added by getModelFromHomology

7. nicotinate-nucleotide adenylyltransferase, EC 2.7.7.1, 2.7.7.18
   ATP + H+ + nicotinic acid D-ribonucleotide -> deamido-NAD(+) + diphosphate  (cytoplasm)
   Genes: YALI0E25652g
   Evidence: PMID 15078171
   Note: Reaction included due to orthology and bidirectional BLAST with S. cerevisiae gene, added by getModelFromHomology

8. NAD synthase, EC 6.3.5.1
   ATP + deamido-NAD(+) + H2O + L-glutamine -> AMP + diphosphate + H+ + L-glutamate + NAD  (cytoplasm)
   Genes: YALI0A20108g
   Evidence: PMID 12771147
   Note: Reaction included due to orthology and bidirectional BLAST with S. cerevisiae gene, added by getModelFromHomology

9. 5'-nucleotidase (UMP), EC 3.1.3.-
   H2O + UMP -> phosphate + uridine  (cytoplasm)
   Genes: YALI0F26785g
   Evidence: PMID 11934891, 23670538
   Note: Reaction included due to orthology and bidirectional BLAST with S. cerevisiae gene, added by getModelFromHomology

10. uridine hydrolase, EC 3.2.2.3
   H2O + uridine -> D-ribose + uracil  (cytoplasm)
   Genes: YALI0F03597g
   Evidence: PMID 23670538
   Note: Reaction included due to orthology and bidirectional BLAST with S. cerevisiae gene, added by getModelFromHomology

11. NAD diphosphatase, EC 3.6.1.22
   H2O + NAD -> AMP + 2 H+ + NMN  (peroxisome)
   Genes: YALI0F08283g
   Note: Reaction included due to orthology with S. cerevisiae gene, added by getModelFromHomology

12. NAD kinase, EC 2.7.1.23, 2.7.1.86
   ATP + NAD -> ADP + H+ + NADP(+)  (cytoplasm)
   Genes: YALI0E23991g or YALI0E27874g
   Evidence: PMID 15978040

13. succinate-semialdehyde dehydrogenase (NADP), EC 1.2.1.16
   H2O + NADP(+) + succinic semialdehyde -> 2 H+ + NADPH + succinate  (cytoplasm)
   Genes: YALI0F26191g
   Evidence: PMID 11031268
   Note: Reaction included due to bidirectional BLAST with S. cerevisiae gene, added by getModelFromHomology

14. NAD kinase, EC 2.7.1.23, 2.7.1.86
   ATP + NAD -> ADP + H+ + NADP(+)  (mitochondrion)
   Genes: YALI0E17963g or YALI0E23991g or YALI0E27874g
   Evidence: PMID 15978040

15. NAD nucleosidase nuclear, EC 3.5.1.-
   H2O + NAD -> ADP-ribose + H+ + nicotinamide  (nucleus)
   Genes: YALI0C23034g or YALI0F11583g
   Evidence: PMID 17482543
   Note: Reaction included due to orthology and bidirectional BLAST with S. cerevisiae gene, added by getModelFromHomology

16. NAD synthase, EC 6.3.5.1
   ATP + deamido-NAD(+) + H2O + L-glutamine <-> AMP + diphosphate + H+ + L-glutamate + NAD  (nucleus)
   Genes: YALI0A20108g
   Evidence: PMID 12771147
   Note: Reaction included due to orthology and bidirectional BLAST with S. cerevisiae gene, added by getModelFromHomology

17. NADH kinase, EC 2.7.1.23, 2.7.1.86
   ATP + NADH -> ADP + H+ + NADPH  (cytoplasm)
   Genes: YALI0E23991g or YALI0E27874g
   Evidence: PMID 15978040

18. NADH kinase mitochondrial, EC 2.7.1.23, 2.7.1.86
   ATP + NADH -> ADP + H+ + NADPH  (mitochondrion)
   Genes: YALI0E17963g or YALI0E23991g or YALI0E27874g
   Evidence: PMID 15978040

19. NAPRtase, EC 6.3.4.21
   H+ + nicotinate + PRPP -> diphosphate + nicotinic acid D-ribonucleotide  (mitochondrion)
   Genes: YALI0B00220g
   Note: Reaction included due to orthology and bidirectional BLAST with S. cerevisiae gene, added by getModelFromHomology

20. nicotinamide-nucleotide adenylyltransferase, EC 2.7.7.1, 2.7.7.18
   ATP + H+ + NMN -> diphosphate + NAD  (nucleus)
   Genes: YALI0E25652g
   Evidence: PMID 15078171
   Note: Reaction included due to orthology and bidirectional BLAST with S. cerevisiae gene, added by getModelFromHomology

21. nicotinate-nucleotide diphosphorylase (carboxylating), EC 2.4.2.19
   2 H+ + PRPP + quinolinate -> CO2 + diphosphate + nicotinic acid D-ribonucleotide  (cytoplasm)
   Genes: YALI0E07073g
   Note: Reaction included due to bidirectional BLAST with S. cerevisiae gene, added by getModelFromHomology

22. nicotinate-nucleotide diphosphorylase (carboxylating), EC 2.4.2.19
   2 H+ + PRPP + quinolinate -> CO2 + diphosphate + nicotinic acid D-ribonucleotide  (mitochondrion)
   Genes: YALI0E07073g
   Note: Reaction included due to bidirectional BLAST with S. cerevisiae gene, added by getModelFromHomology

23. guanosine phosphorylase, EC 2.4.2.1
   guanosine + phosphate <-> alpha-D-ribose 1-phosphate + guanine  (mitochondrion)
   Genes: YALI0F30129g
   Evidence: PMID 23670538
   Note: Reaction included due to orthology and bidirectional BLAST with S. cerevisiae gene, added by getModelFromHomology

24. nicotinamidase, EC 3.5.1.19
   H2O + nicotinamide -> ammonium + nicotinate  (cytoplasm)
   Genes: YALI0A21153g
   Note: Reaction included due to orthology and bidirectional BLAST with S. cerevisiae gene, added by getModelFromHomology

25. nicotinamide-nucleotide adenylyltransferase, EC 2.7.7.1, 2.7.7.18
   ATP + H+ + NMN -> diphosphate + NAD  (cytoplasm)
   Genes: YALI0E25652g
   Evidence: PMID 15078171
   Note: Reaction included due to orthology and bidirectional BLAST with S. cerevisiae gene, added by getModelFromHomology

26. purine-nucleoside phosphorylase, EC 2.4.2.1, 2.4.2.28, 3.2.2.3
   nicotinamide ribose + phosphate -> alpha-D-ribose 1-phosphate + H+ + nicotinamide  (cytoplasm)
   Genes: YALI0F03597g and YALI0B13420g and YALI0F30129g
   Evidence: PMID 17482543
   Note: Reaction included due to orthology and bidirectional BLAST with S. cerevisiae gene, added by getModelFromHomology

27. ribosylnicotinamide kinase, EC 2.7.1.173, 2.7.1.22
   ATP + nicotinamide ribose -> ADP + H+ + NMN  (cytoplasm)
   Genes: YALI0B14729g
   Evidence: PMID 15137942
   Note: Reaction included due to orthology with S. cerevisiae gene, added by getModelFromHomology

28. nucleotidase (NMN), EC 3.1.3.5
   H2O + NMN -> nicotinamide ribose + phosphate  (cytoplasm)
   Genes: YALI0A08217g or YALI0C19866g
   Note: Reaction curated by previous model reconstruction (iNL895, iYL619_PCP, etc.)

29. nucleotidase (nicotinate D-ribonucleotide), EC 3.1.3.5
   H2O + nicotinate D-ribonucleotide -> phosphate + nicotinate D-ribonucleoside  (cytoplasm)
   Genes: YALI0A08217g or YALI0C19866g
   Note: Reaction curated by previous model reconstruction (iNL895, iYL619_PCP, etc.)

30. nicotinate riboside kinase, EC 2.7.1.22
   ATP + nicotinate D-ribonucleoside -> ADP + H+ + nicotinate D-ribonucleotide  (cytoplasm)
   Genes: YALI0B14729g
   Note: Reaction curated by previous model reconstruction (iNL895, iYL619_PCP, etc.)